Pathway: Tryptophan metabolism - Streptococcus salivarius JIM8777
KEGG pathway stj00380
Organism: Streptococcus salivarius JIM8777 (Prokaryotes > Bacteria > Bacilli > Streptococcus)
Projected from a reference pathway through KEGG orthologs, so not all of it need apply to this organism.
Class: Metabolism > Amino acid metabolism

Reactions:
(Indol-3-yl)acetamide => Indole-3-acetate. (Indol-3-yl)acetamide + H2O <=> Indole-3-acetate + Ammonia (R03096, EC 3.5.1.4). Catalysed by amidase: nylA (SALIVA_1117).
2-Oxoadipate => Glutaryl-CoA. 2-Oxoadipate + CoA + NAD+ <=> Glutaryl-CoA + CO2 + NADH + H+ (R01933, EC 1.2.1.-). Catalysed by dihydrolipoyl dehydrogenase: adhD (SALIVA_1069), lpdA (SALIVA_0696).

Compounds on the reference map, across all species:
Acetyl-CoA; L-Tryptophan; Anthranilate; 2-Oxoadipate; L-Kynurenine; Indolepyruvate; Acetoacetyl-CoA; Tryptamine; Indole; Glutaryl-CoA; 3-Hydroxyanthranilate; Indole-3-acetaldehyde; 5-Hydroxy-L-tryptophan; Serotonin; Crotonoyl-CoA; Indole-3-acetate; Indole-3-ethanol; N-Acetylserotonin; 7,8-Dihydroxykynurenate; (S)-3-Hydroxybutanoyl-CoA; 7,8-Dihydro-7,8-dihydroxykynurenate; 4-(2-Aminophenyl)-2,4-dioxobutanoate; Melatonin; 4-Hydroxy-2-quinolinecarboxylic acid; 2-Aminophenol; 2-Aminophenoxazin-3-one; N-Acetylisatin; 2-Aminomuconate; N-Acetylindoxyl; Xanthurenic acid; (Indol-3-yl)acetamide; L-Formylkynurenine; 2,3-Dihydroxyindole; Indole-3-acetaldehyde oxime; 3-Indoleacetonitrile; 3-Hydroxy-L-kynurenine; (Indol-3-yl)glycolaldehyde; gamma-Oxalocrotonate; 2-Formylaminobenzaldehyde; Quinolinate; 2-Aminomuconate semialdehyde; 2-Amino-3-carboxymuconate semialdehyde; 5-Hydroxyindoleacetaldehyde; 5-Hydroxyindoleacetate; 3-Hydroxykynurenamine; 4,8-Dihydroxyquinoline; 5-Hydroxykynurenamine; 4,6-Dihydroxyquinoline; Cinnavalininate; 5-(3'-Carboxy-3'-oxopropenyl)-4,6-dihydroxypicolinate; Formyl-N-acetyl-5-methoxykynurenamine; 6-Hydroxymelatonin; 3-Methylindolepyruvate; 4-(2-Amino-3-hydroxyphenyl)-2,4-dioxobutanoate; 5-Hydroxyindolepyruvate; Formyl-5-hydroxykynurenamine; 5-Hydroxy-N-formylkynurenine; 5-Hydroxykynurenine; 4-(2-Amino-5-hydroxyphenyl)-2,4-dioxobutanoate; Formylanthranilate; 5-(2'-Formylethyl)-4,6-dihydroxypicolinate; 5-(2'-Carboxyethyl)-4,6-dihydroxypicolinate; 5-(3'-Carboxy-3'-oxopropyl)-4,6-dihydroxypicolinate; Indoxyl; 5-Methoxytryptamine; 5-Methoxyindoleacetate; 6-Hydroxykynurenate; 8-Methoxykynurenate; 3-Methoxyanthranilate; 5-Hydroxyindoleacetylglycine; 3-Methyldioxyindole; 2-Formaminobenzoylacetate; Glucobrassicin; N-Methylserotonin; N-Methyltryptamine; Skatole; Picolinic acid; Indolylmethylthiohydroximate; Indolylmethyl-desulfoglucosinolate; S-(Indolylmethylthiohydroximoyl)-L-cysteine; N-Hydroxyl-tryptamine; (R)-(Indol-3-yl)lactate; 2-Oxoindole-3-acetate

Related pathways:
Glycolysis / Gluconeogenesis; Benzoate degradation; Phenylalanine, tyrosine and tryptophan biosynthesis; Aminobenzoate degradation; Nicotinate and nicotinamide metabolism
